Lactobacillus casei strain P3 (Tjmoutinho/Lactobacillus): Exchange and demand reactions
Organism: Lacticaseibacillus casei
106 reactions.

Boundary reactions, extracellular, both ways: H+; L-methionine R-oxide; Pb; Glycine; L-alanylglycine; ala-L-Thr-L; ala-L-glu-L; Salicin; Cd2+; GLUM; D-Fructose; Glycerol-3-phosphate; H2O; Cu2+; D-Mannitol; Cys-Gly; GLCN; NH3; hexanesulfonate; Fe2+; Maltose; Glycerol; Gly-Met; Phosphate; L-Methionine; Choline sulfate; Zn2+; Choline; ala-L-asp-L; Sucrose; Melibiose; ethanesulfonate; Dulcose; Taurine; Gly-Phe; D-Serine; L-Serine; Xylose; D-Methionine; N-Acetyl-D-glucosamine; Butyro-betaine; Gly-Cys; Ursin; LACT; XAN; Gly-Gln; Riboflavin; Amylotriose; Sorbitol; D-Alanine; Mg; D-Mannose; Thyminose; Isethionate; butanesulfonate; L-Lysine; BET; Gly-Tyr; fe3; Na+; Mn2+; Co2+; ARSENOBETAINE; L-Methionine S-oxide; Hg2+; Ala-Leu; L-Cysteate; gly-asp-L; D-Glucose; MOPS; TRHL; D-Ribose; crotonobetaine; Sulfoacetate; gly-pro-L; Maltohexaose; Gly-Leu; O2; gly-glu-L; methanesulfonate; Ala-Gln; Uracil; L-Glutamine; met-L-ala-L; gly-asn-L; K+; Ala-His; Thiamin; CELB; L-Inositol; CO2; Heme; PAN; Cl-; L-Valine; Nicotinamide ribonucleotide; Menaquinone 7; L-Isoleucine; ocdca; L-Tryptophan; Folate; L-Arginine; Sulfate; Ca2+; Spermidine.
Boundary reactions, cytosol, both ways: Biomass.